AGORA2 Enterococcus faecium E1636: Methane metabolism
Organism: Enterococcus faecium E1636
3 reactions and 3 genes.

1. 6-phospho-3-hexuloisomerase, EC 5.3.1.27
   D-arabino-6-Phospho-hex-3-ulose ⇌ D-Fructose 6-phosphate  (cytosol)
   Genes: WP_002299156.1 or EFME1636_RS13600

2. alpha,beta-Dihydroxyethyl-TPP:formaldehyde glycolaldehydetransferase
   alpha,beta-Dihydroxyethyl-ThDP + formaldehyde ⇌ glycerone + H+ + Thiamine diphosphate  (cytosol)
   Genes: WP_002297466.1

3. D-Xylulose-5-phosphate:formaldehyde glycolaldehydetransferase
   formaldehyde + D-xylulose 5-phosphate(2-) ⇌ glycerone + Glyceraldehyde 3-phosphate  (cytosol)
   Genes: WP_002297466.1